1840518.6 (emmamglass/bacterialvaginosis_interactions): Lysine biosynthesis
Organism: Gardnerella sp. 30-4
4 reactions and 7 genes.
The model file names no subsystems; reactions are grouped by the subsystem or pathway that their identifiers have in BiGG, VMH, KEGG or MetaCyc, so a group may be only a fragment of its pathway.
Gene identifiers with a prefix, such as ppy:PPE_03297, appear to be sequence matches in KEGG and can belong to other species.

1. Acetyl-L,L-diaminopimelate aminotransferase (rxn03086_c), EC 2.6.1.-
   N-acetyl-LL-2,6-diaminopimelate + 2-Oxoglutarate <=> L-2-Acetamido-6-oxopimelate + L-Glutamate  (cytosol)
   Genes: ppy:PPE_03297

2. Udp-N-Acetylmuramoyl-L-Alanyl-D-Glutamate:(L)-Meso-2,6-Diaminoheptanedioate Gamma-Ligase (Adp-Forming) (rxn02011_c), EC 6.3.2.13
   meso-2,6-Diaminopimelate + ATP + UDP-N-acetylmuramoyl-L-alanyl-D-glutamate => UDP-N-acetylmuramoyl-L-alanyl-D-gamma-glutamyl-meso-2-6-diaminopimelate + ADP + Phosphate + H+  (cytosol)
   Genes: mfi:DSM1535_2423 or pfr:PFREUD_15550 or blo:BL1356

3. UDP-N-acetylmuramoyl-L-alanyl-D-glutamyl-meso-2,6-diaminopimeloyl-D-alanyl-D-alanine synthetase (rxn13914_c), EC 6.3.2.10, 6.3.2.15
   Ala-Ala + UDP-N-acetylmuramoyl-L-alanyl-D-gamma-glutamyl-meso-2-6-diaminopimelate + ATP <=> UDP-N-acetylmuramoyl-L-alanyl-D-glutamyl-6-carboxy-L-lysyl-D-alanyl- D-alanine + ADP + Phosphate + H+  (cytosol)
   Genes: slac:SKTS_14590 or gva:HMPREF0424_1105

4. N-Succinyl-LL-2,6-diaminoheptanedioate amidohydrolase (rxn01973_c), EC 3.5.1.18
   N-Succinyl-L-2,6-diaminopimelate + H2O <=> LL-2,6-Diaminopimelate + Succinate  (cytosol)
   Genes: sgo:SGO_0459

Genes: slac:SKTS_14590, gva:HMPREF0424_1105, ppy:PPE_03297, mfi:DSM1535_2423, pfr:PFREUD_15550, blo:BL1356, sgo:SGO_0459